# Cardiolipin Biosynthesis CL(16:0/a-21:0/i-21:0/i-22:0) (SMP0208542)

Organism: Homo sapiens
Category: Metabolite Pathway / Metabolic

## Proteins
Glycerol-3-phosphate dehydrogenase [NAD(+)], cytoplasmic (GPD1, P21695)

## Metabolites
Dihydroxyacetone phosphate

## Summary
Cardiolipin (CL) is an important component of the inner mitochondrial membrane where it constitutes about 20% of the total lipid composition. It is essential for the optimal function of numerous enzymes that are involved in mitochondrial energy metabolism (Wikipedia). Cardiolipin biosynthesis occurs mainly in the mitochondria, but there also exists an alternative synthesis route for CDP-diacylglycerol that takes place in the endoplasmic reticulum. This second route may supplement this pathway. All membrane-localized enzymes are coloured dark green in the image. First, dihydroxyacetone phosphate (or glycerone phosphate) from glycolysis is used by the cytosolic enzyme glycerol-3-phosphate dehydrogenase [NAD(+)] to synthesize sn-glycerol 3-phosphate. Second, the mitochondrial outer membrane enzyme glycerol-3-phosphate acyltransferase esterifies an acyl-group to the sn-1 position of sn-glycerol 3-phosphate to form 1-acyl-sn-glycerol 3-phosphate (lysophosphatidic acid or LPA). Third, the enzyme 1-acyl-sn-glycerol-3-phosphate acyltransferase converts LPA into phosphatidic acid (PA or 1,2-diacyl-sn-glycerol 3-phosphate) by esterifying an acyl-group to the sn-2 position of the glycerol backbone. PA is then transferred to the inner mitochondrial membrane to continue cardiolipin synthesis. Fourth, magnesium-dependent phosphatidate cytidylyltransferase catalyzes the conversion of PA into CDP-diacylglycerol. Fifth, CDP-diacylglycerol--glycerol-3-phosphate 3-phosphatidyltransferase synthesizes phosphatidylglycerophosphate (PGP). Sixth, phosphatidylglycerophosphatase and protein-tyrosine phosphatase dephosphorylates PGP to form phosphatidylglycerol (PG). Last, cardiolipin synthase catalyzes the synthesis of cardiolipin by transferring a phosphatidyl group from a second CDP-diacylglycerol to PG. It requires a divalent metal cation cofactor.

## References
PMID 16678169, PMID 21173190, PMID 22409430, PMID 16460752, PMID 24549054, PMID 7772607, PMID 14702039